Pathway: Ascorbate and aldarate metabolism - Staphylococcus pseudintermedius ED99
KEGG pathway sdt00053
Organism: Staphylococcus pseudintermedius ED99 (Prokaryotes > Bacteria > Bacilli > Staphylococcus)
The steps and any description are KEGG's general ones. This genome's genes are matched to them by orthology.
Class: Metabolism > Carbohydrate metabolism

[Ascorbate degradation, ascorbate => D-xylulose-5P (module M00550, complete in this genome)]
1) Ascorbate => L-Ascorbate 6-phosphate. Protein N(pi)-phospho-L-histidine + Ascorbate <=> Protein histidine + L-Ascorbate 6-phosphate (R07671, EC 2.7.1.194). Catalysed by ascorbate PTS system EIIA or EIIAB component: SPSE_0194, sgaC (SPSE_0996); ascorbate PTS system EIIB component: SPSE_0195, sgaB (SPSE_0995); ascorbate PTS system EIIC component: SPSE_0196, sgaT (SPSE_0994).
2) L-Ascorbate 6-phosphate => 3-Dehydro-L-gulonate 6-phosphate. L-Ascorbate 6-phosphate + H2O <=> 3-Dehydro-L-gulonate 6-phosphate (R07677, EC 3.1.1.-). Catalysed by L-ascorbate 6-phosphate lactonase: ulaG (SPSE_0993).
3) 3-Dehydro-L-gulonate 6-phosphate => L-Xylulose 5-phosphate. 3-Dehydro-L-gulonate 6-phosphate + H+ <=> L-Xylulose 5-phosphate + CO2 (R07125, EC 4.1.1.85). Catalysed by 3-dehydro-L-gulonate-6-phosphate decarboxylase: ulaD (SPSE_0997).
4) L-Xylulose 5-phosphate => L-Ribulose 5-phosphate. L-Ribulose 5-phosphate <=> L-Xylulose 5-phosphate (R03244, EC 5.1.3.22). Catalysed by L-ribulose-5-phosphate 3-epimerase: SPSE_0998.
5) L-Ribulose 5-phosphate <=> D-Xylulose 5-phosphate (R05850, EC 5.1.3.4). Catalysed by L-ribulose-5-phosphate 4-epimerase: araD (SPSE_0999).

[Further reactions]
D-Glucuronolactone <=> D-Glucarate. D-Glucuronolactone + NAD+ + 2 H2O <=> D-Glucarate + NADH + H+ (R02957, EC 1.2.1.3). Catalysed by aldehyde dehydrogenase (NAD+): aldA1 (SPSE_0383), SPSE_0703.
2,5-Dioxopentanoate <=> 2-Oxoglutarate. 2,5-Dioxopentanoate + NADP+ + H2O <=> 2-Oxoglutarate + NADPH + H+ (R00264, EC 1.2.1.3). Catalysed by aldehyde dehydrogenase (NAD+): aldA1, SPSE_0703.

[Modules complete in this genome]
Ascorbate degradation, ascorbate => D-xylulose-5P (M00550)
